# Glycerophospholipid metabolism - Rhodococcus sp. SGAir0479
KEGG pathway rhsq00564
Organism: Rhodococcus sp. SGAir0479 (Prokaryotes > Bacteria > Actinomycetota > Rhodococcus)
Genes are placed on KEGG's reference pathway by orthology. The organism may not use every step.
Only part of this genome's gene assignments is listed here.
Class: Metabolism > Lipid metabolism

Reactions
  CDP-diacylglycerol => Phosphatidylglycerophosphate. CDP-diacylglycerol + sn-Glycerol 3-phosphate <=> CMP + Phosphatidylglycerophosphate (R01801, EC 2.7.8.5). Catalysed by CDP-diacylglycerol---glycerol-3-phosphate 3-phosphatidyltransferase: pgsA (E7742_05555).
